One subsystem of Lactobacillus rhamnosus L35 (Tjmoutinho/Lactobacillus), a genome-scale metabolic model of Lacticaseibacillus rhamnosus: 9 reactions and 20 genes.
The model file names no subsystems; reactions are grouped by the subsystem or pathway that their identifiers have in BiGG, VMH, KEGG or MetaCyc, so a group may be only a fragment of its pathway.

1. (R)-Lactate:ferricytochrome-c 2-oxidoreductase, EC 1.1.2.4
   2 Cytochrome c3+ + D-Lactate ⇌ Pyruvate + 2 H+ + 2 Cytochrome c2+  (cytosol)
   Genes: 1390383_._3_._peg_._2268 or 1390383_._3_._peg_._296

2. Pyruvate:oxygen 2-oxidoreductase (phosphorylating), EC 1.2.3.3
   O2 + Phosphate + Pyruvate + H+ → CO2 + H2O2 + Acetylphosphate  (cytosol)
   Genes: 1390383_._3_._peg_._281 or 1390383_._3_._peg_._672

3. (R)-Lactate:NAD+ oxidoreductase, EC 1.1.1.28
   NAD + D-Lactate ⇌ NADH + Pyruvate + H+  (cytosol)
   Genes: (1390383_._3_._peg_._2268 or 1390383_._3_._peg_._296) or (1390383_._3_._peg_._2268 or 1390383_._3_._peg_._296)

4. (S)-Lactate:ferricytochrome-c 2-oxidoreductase, EC 1.1.2.3
   2 Cytochrome c3+ + L-Lactate ⇌ Pyruvate + 2 H+ + 2 Cytochrome c2+  (cytosol)
   Genes: 1390383_._3_._peg_._1148 or 1390383_._3_._peg_._1890 or 1390383_._3_._peg_._2824 or 1390383_._3_._peg_._2897

5. ATP:pyruvate,phosphate phosphotransferase, EC 2.7.9.1
   ATP + Phosphate + Pyruvate ⇌ PPi + AMP + Phosphoenolpyruvate + 2 H+  (cytosol)
   Genes: 1390383_._3_._peg_._467

6. Acetyl-CoA:formate C-acetyltransferase, EC 2.3.1.54
   Acetyl-CoA + Formate ⇌ CoA + Pyruvate  (cytosol)
   Genes: 1390383_._3_._peg_._1050 or 1390383_._3_._peg_._1049

7. oxaloacetate carboxy-lyase (pyruvate-forming), EC 1.1.1.38, 1.1.1.40, 4.1.1.112
   Oxaloacetate + H+ → CO2 + Pyruvate  (cytosol)
   Genes: (1390383_._3_._peg_._25 or 1390383_._3_._peg_._26) or 1390383_._3_._peg_._35 or 1390383_._3_._peg_._34 or 1390383_._3_._peg_._973

8. (S)-malate:NAD+ oxidoreductase (decarboxylating), EC 1.1.1.38, 1.1.1.39
   NAD + L-Malate → NADH + CO2 + Pyruvate  (cytosol)
   Genes: 1390383_._3_._peg_._1773

9. (S)-lactate acetaldehyde-lyase (formate-forming), EC 4.1.2.36
   L-Lactate ⇌ Formate + Acetaldehyde  (cytosol)
   Genes: 1390383_._3_._peg_._2125 or 1390383_._3_._peg_._2405 or 1390383_._3_._peg_._2407

Genes: 1390383_._3_._peg_._281, 1390383_._3_._peg_._672, 1390383_._3_._peg_._2268, 1390383_._3_._peg_._296, 1390383_._3_._peg_._25, 1390383_._3_._peg_._26, 1390383_._3_._peg_._35, 1390383_._3_._peg_._34, 1390383_._3_._peg_._973, 1390383_._3_._peg_._1148, 1390383_._3_._peg_._1890, 1390383_._3_._peg_._2824, 1390383_._3_._peg_._2897, 1390383_._3_._peg_._467, 1390383_._3_._peg_._1773, 1390383_._3_._peg_._2125, 1390383_._3_._peg_._2405, 1390383_._3_._peg_._2407, 1390383_._3_._peg_._1050, 1390383_._3_._peg_._1049

Subsystem: Pyruvate metabolism